One subsystem of Evidenced-Zma-Model_SEED_model (cropsinsilico/tissue-specific-FBA-models), a genome-scale metabolic model of Zea mays: 6 reactions and 9 genes.
The model file names no subsystems; reactions are grouped by the subsystem or pathway that their identifiers have in BiGG, VMH, KEGG or MetaCyc, so a group may be only a fragment of its pathway.

- H2O + cis-octadec-9-enoyl-coa → Oleate + CoA + H+ in the cytosol_0. acyl-coa thiolase (c18:1(c9)) (EC 3.1.2.-), encoded by GRMZM2G344476_T01.CDS.
- H2O + cis-octadec-9-enoyl-coa → Oleate + CoA + H+ in the peroxisome_0. RXN-9666 (EC 3.1.2.-), encoded by GRMZM2G344476_T01.CDS.
- NADPH + 4-Coumarate + H+ + O2 ⇌ H2O + Caffeate + NADP in the cytosol_0. RXN-1103, encoded by GRMZM2G138074_T03.CDS or GRMZM2G138074_T02.CDS or GRMZM2G138074_T04.CDS or GRMZM2G140817_T01.CDS or GRMZM2G138074_T05.CDS or GRMZM2G138074_T01.CDS.
- NADPH + 4-Coumarate + H+ + O2 → H2O + Caffeate + NADP in the endoplasmic_Reticulum_0. RXN-1103, encoded by GRMZM2G138074_T03.CDS or GRMZM2G138074_T02.CDS or GRMZM2G138074_T04.CDS or GRMZM2G140817_T01.CDS or GRMZM2G138074_T05.CDS or GRMZM2G138074_T01.CDS.
- (9Z)-18-hydroxyoctadec-9-enoate + NADP ⇌ NADPH + 18-Oxooleate + H+ in the cytosol_0. RXN-2121 (EC 1.1.1.-), encoded by GRMZM2G141214_T01.CDS or GRMZM2G081841_T01.CDS.
- H2O + cis-octadec-9-enoyl-coa → Oleate + CoA + H+ in the endoplasmic_Reticulum_0. RXN-9666 (EC 3.1.2.-, 3.1.2.2), encoded by unknown gene.

Subsystem: suberin monomers biosynthesis